Cardiolipin Biosynthesis CL(14:0/14:0/15:1(9Z)/29:0) (PW008153)

Organism: Saccharomyces cerevisiae S288C
Source: YMDB

Proteins:
Probable 1-acyl-sn-glycerol-3-phosphate acyltransferase (SLC1, YDL052C, P33333); Glycerol-3-phosphate O-acyltransferase 1 (GPT1, YBL011W, P32784); Glycerol-3-phosphate O-acyltransferase 2 (GPT2, YKR067W, P36148); Lysophospholipid acyltransferase (ALE1, YOR175C, Q08548); CDP-diacylglycerol--glycerol-3-phosphate 3-phosphatidyltransferase (PGS1, YCL004W, P25578); Phosphatidate cytidylyltransferase (CDS1, YBR029C, P38221); Cardiolipin synthase (CRD1, YDL142C, Q07560); Lipase 5 (TGL5, YOR081C, Q12043); Lipase 4 (TGL4, YKR089C, P36165); Phosphatidylglycerophosphatase GEP4, mitochondrial (GEP4, YHR100C, P38812); Taz1p (N1NWI7); Cld1p (N1P9W4); Mitochondrial distribution and morphology protein 35 (MDM35, YKL053C-A, O60200); Mitochondrial distribution and morphology protein 10 (MDM10, YAL010C, P18409); Maintenance of mitochondrial morphology protein 1 (MMM1, YLL006W, P41800); Mitochondrial distribution and morphology protein 34 (MDM34, YGL219C, P53083); Phosphatidate cytidylyltransferase, mitochondrial (TAM41, YGR046W, P53230); Protein UPS1, mitochondrial (UPS1, YLR193C, Q05776); Lysophosphatidic acid:oleoyl-CoA acyltransferase 1 (LOA1, YPR139C, Q06508); Mitochondrial distribution and morphology protein 12 (MDM12, YOL009C, Q92328)

Metabolites:
Coenzyme A; Glycerol 3-phosphate; Pyrophosphate; LPA(16:0/0:0); Cytidine triphosphate; Palmityl-CoA; Dihydroxyacetone phosphate; Cytidine monophosphate; NADPH; NADP; hexadec-2-enoyl-CoA; palmitoyl-CoA; hydron; water; phosphate; PA(16:0/16:1(9Z)); CL(14:0/14:0/15:1(9Z)/29:0); 1-MLCL(0:0/14:0/14:0/15:1(9Z)); 2-MLCL(14:0/14:0/15:1(9Z)/0:0); CDP-DG(14:0/14:0); CDP-DG(15:1(9Z)/29:0); PA(14:0/14:0); PG(14:0/14:0); Glycerone phosphate; PGP(14:0/14:0)

Reactions of these enzymes among the pathway's metabolites:
1. PA(14:0/14:0) + hydron + Cytidine triphosphate => Pyrophosphate + CDP-DG(14:0/14:0); enzyme: Phosphatidate cytidylyltransferase (CDS1), Phosphatidate cytidylyltransferase, mitochondrial (TAM41)
2. CDP-DG(14:0/14:0) + Glycerol 3-phosphate => PGP(14:0/14:0) + hydron + Cytidine monophosphate; enzyme: CDP-diacylglycerol--glycerol-3-phosphate 3-phosphatidyltransferase (PGS1)
3. PGP(14:0/14:0) + water => phosphate + PG(14:0/14:0); enzyme: Phosphatidylglycerophosphatase GEP4, mitochondrial (GEP4)
4. PG(14:0/14:0) + CDP-DG(15:1(9Z)/29:0) => Cytidine monophosphate + Hydrogen Ion + CL(14:0/14:0/15:1(9Z)/29:0); enzyme: Cardiolipin synthase (CRD1)
5. CL(14:0/14:0/15:1(9Z)/29:0) => 1-MLCL(0:0/14:0/14:0/15:1(9Z)); enzyme: Cld1p (N1P9W4)
6. 2-MLCL(14:0/14:0/15:1(9Z)/0:0) => CL(14:0/14:0/15:1(9Z)/29:0); enzyme: Taz1p (N1NWI7)